A KEGG organism pathway
Organism: Nocardioides sp. TF02-7 (Prokaryotes > Bacteria > Actinomycetota > Nocardioides)
The steps and any description are KEGG's general ones. This genome's genes are matched to them by orthology.
Only part of this genome's gene assignments is listed here.

Reactions
  Amylose <=> Starch (R02110, EC 2.4.1.18). Catalysed by 1,4-alpha-glucan branching enzyme: glgB (MF408_01120).
  1-alpha-D-[(1->4)-alpha-D-Glucosyl](n-1)-alpha-D-glucopyranoside => alpha,alpha-Trehalose. 1-alpha-D-[(1->4)-alpha-D-Glucosyl](n-1)-alpha-D-glucopyranoside + H2O <=> alpha,alpha-Trehalose + Maltodextrin (R11256, EC 3.2.1.141). Catalysed by maltooligosyltrehalose trehalohydrolase: MF408_05685.
  Starch => D-Glucose 1-phosphate. Starch + Orthophosphate <=> Amylose + D-Glucose 1-phosphate (R02111, EC 2.4.1.1). Catalysed by 4-alpha-glucanotransferase: malQ (MF408_04990).
  D-Glucose => D-Glucose 6-phosphate. ATP + D-Glucose <=> ADP + D-Glucose 6-phosphate (R00299, EC 2.7.1.2). Catalysed by glucokinase: MF408_03925.
  alpha,alpha'-Trehalose 6-phosphate => alpha,alpha-Trehalose. alpha,alpha'-Trehalose 6-phosphate + H2O <=> alpha,alpha-Trehalose + Orthophosphate (R02778, EC 3.1.3.12). Catalysed by trehalose 6-phosphate phosphatase: otsB (MF408_04395).
  Maltose => D-Glucose + Amylose. Amylose + n D-Glucose <=> n Maltose (R05196, EC 2.4.1.25). Catalysed by 4-alpha-glucanotransferase: malQ.

The pathway described above: Starch and sucrose metabolism - Nocardioides sp. TF02-7
KEGG pathway nof00500
Class: Metabolism > Carbohydrate metabolism
